FNEF8-bin_7_model_KBase_model (celawson87/reverseEcology): genome-scale metabolic model of an organism or community that the file does not name
File FNEF8-bin_7.xml in the GitHub repository celawson87/reverseEcology.

The model has 803 reactions, 1054 metabolites and 574 genes. Metabolites by compartment: cytosol_0 948, extracellular_0 106.
The model file names no subsystems; reactions are grouped by the subsystem or pathway that their identifiers have in BiGG, VMH, KEGG or MetaCyc, so a group may be only a fragment of its pathway.

Subsystems (reactions, genes):
- Reactions with no subsystem: 239, 235
- Transport: 60, 79
- Exchange and demand reactions: 54, 0
- Purine metabolism: 33, 31
- Fatty acid biosynthesis: 26, 13
- Pyrimidine metabolism: 25, 29
- Arginine and proline metabolism: 24, 24
- Glycine, serine and threonine metabolism: 18, 24
- Glycolysis / Gluconeogenesis: 15, 25
- Histidine metabolism: 13, 15
- Terpenoid backbone biosynthesis: 12, 13
- Cysteine and methionine metabolism: 11, 18
- Amino sugar and nucleotide sugar metabolism: 11, 22
- Alanine, aspartate and glutamate metabolism: 11, 20
- Pentose phosphate pathway: 11, 14
- Citrate cycle (TCA cycle): 9, 11
- Phenylalanine, tyrosine and tryptophan biosynthesis: 9, 10
- Galactose metabolism: 9, 11
- Pantothenate and CoA biosynthesis: 8, 8
- Propanoate metabolism: 7, 5
- Naphthalene degradation: 7, 6
- Peptidoglycan biosynthesis: 6, 5
- Fructose and mannose metabolism: 6, 10
- Starch and sucrose metabolism: 6, 13
- Streptomycin biosynthesis: 6, 13
- Nicotinate and nicotinamide metabolism: 6, 8
- Vitamin B6 metabolism: 6, 5
- Anthocyanin biosynthesis: 6, 4
- Valine, leucine and isoleucine degradation: 6, 4
- Ubiquinone and other terpenoid-quinone biosynthesis: 6, 10
- Tryptophan metabolism: 5, 4
- Pentose and glucuronate interconversions: 5, 10
- Carotenoid biosynthesis: 5, 3
- beta-Alanine metabolism: 5, 8
- Fatty acid elongation: 5, 1
- Lysine biosynthesis: 5, 5
- Primary bile acid biosynthesis: 4, 1
- Tyrosine metabolism: 4, 9
- One carbon pool by folate: 4, 5
- Inositol phosphate metabolism: 4, 4
- Glyoxylate and dicarboxylate metabolism: 4, 6
- Pyruvate metabolism: 4, 4
- Sphingolipid metabolism: 3, 3
- Ascorbate and aldarate metabolism: 3, 6
- Atrazine degradation: 3, 2
- Geraniol degradation: 3, 1
- D-Glutamine and D-glutamate metabolism: 3, 4
- Drug metabolism - cytochrome P450: 3, 5
- Phenylalanine metabolism: 3, 4
- Glycerolipid metabolism: 3, 11
- Flavone and flavonol biosynthesis: 2, 6
- Limonene and pinene degradation: 2, 1
- Glycerophospholipid metabolism: 2, 3
- Valine, leucine and isoleucine biosynthesis: 2, 3
- Porphyrin and chlorophyll metabolism: 2, 3
- Carbon fixation in photosynthetic organisms: 2, 7
- Ether lipid metabolism: 2, 1
- Lipopolysaccharide biosynthesis: 2, 2
- Polycyclic aromatic hydrocarbon degradation: 2, 1
- Lysine degradation: 2, 1
- Chloroalkane and chloroalkene degradation: 2, 5
- sophoraflavanone G biosynthesis: 2, 2
- Fatty Acid Degradation: 2, 6
- Glutathione metabolism: 2, 9
- aerobic respiration I (cytochrome c): 2, 4
- long-chain fatty acid activation: 2, 3
- Biosynthesis of siderophore group nonribosomal peptides: 1, 1
- (aminomethyl)phosphonate degradation: 1, 2
- citrate lyase activation: 1, 2
- Selenocompound metabolism: 1, 1
- Taurine and hypotaurine metabolism: 1, 1
- Methane metabolism: 1, 6
- Phenylpropanoid biosynthesis: 1, 1
- Nitrogen metabolism: 1, 3
- rubber biosynthesis: 1, 1
- heterolactic fermentation: 1, 1
- Steroid biosynthesis: 1, 2
- Butanoate metabolism: 1, 3
- lactose degradation II: 1, 2
- ophiobolin F biosynthesis: 1, 2
- enterobacterial common antigen biosynthesis: 1, 3
- Folate biosynthesis: 1, 3
- Metabolism of xenobiotics by cytochrome P450: 1, 5
- Retinol metabolism: 1, 5
- Thiamine metabolism: 1, 4
- L-lysine biosynthesis V: 1, 1
- Carbon fixation pathways in prokaryotes: 1, 2
- superpathway of cytosolic glycolysis (plants), pyruvate dehydrogenase and TCA cycle: 1, 1
- Drug metabolism - other enzymes: 1, 1
- superpathway of histidine, purine, and pyrimidine biosynthesis: 1, 2
- Glycosphingolipid biosynthesis - ganglio series: 1, 2
- pentose phosphate pathway (oxidative branch) I: 1, 1
- 2'-deoxymugineic acid phytosiderophore biosynthesis: 1, 5

Biomass reaction GramPositiveBiomass auto biomass: 0.216753 L-Serine + 0.261005 L-Glutamate + 0.0261242 CTP + 0.00858713 Phosphatidylglycerol dioctadecanoyl + 0.0134367 dATP + 0.0282247 UTP + 41.2914 ATP + 0.00793966 TPP + 0.00793966 fe3 + 0.00793966 NADP + 0.00180606 Bactoprenyl diphosphate + 0.148326 L-Aspartate + 0.00793966 Calomide + RNA transcription + 0.056954 L-Cysteine + 0.307716 L-Valine + 0.00793966 NAD + 0.00858713 Isoheptadecanoylcardiolipin (B. subtilis) + 0.0134367 dGTP + 0.00180606 Isoheptadecanoyllipoteichoic acid (n=24), linked, glucose substituted + 0.00793966 S-Adenosyl-L-methionine + 41.257 H+ + 0.00858713 phosphatidylethanolamine dioctadecanoyl + 0.00793966 Zn2+ + 0.00793966 Sulfate + 0.00793966 Putrescine + 0.00793966 Pyridoxal phosphate + 0.00180606 Stearoyllipoteichoic acid (n=24), linked, N-acetyl-D-glucosamine + 0.00180606 Stearoyllipoteichoic acid (n=24), linked, D-alanine substituted + 0.00180606 Anteisoheptadecanoyllipoteichoic acid (n=24), linked, D-alanine substituted + 0.00793966 Tetrahydrofolate + 0.113498 L-Methionine + 0.0544956 L-Tryptophan + 0.00180606 Isoheptadecanoyllipoteichoic acid (n=24), linked, unsubstituted + 0.00858713 Dianteisoheptadecanoylphosphatidylglycerol + 0.00180606 tcam + 0.00180606 Isoheptadecanoyllipoteichoic acid (n=24), linked, D-alanine substituted + 0.00180606 glycerol teichoic acid (n=45), linked, glucose substituted + 0.00793966 Ca2+ + 0.193398 L-Arginine + 0.00793966 Cl- + 0.186842 L-Threonine + 0.00180606 Stearoyllipoteichoic acid (n=24), linked, glucose substituted + 0.261005 L-Glutamine + 0.00793966 GSH + 0.00793966 Heme + 0.267561 L-Alanine + 0.0134367 dCTP + 0.00793966 Spermidine + 0.409331 Glycine + 0.00180606 Anteisoheptadecanoyllipoteichoic acid (n=24), linked, N-acetyl-D-glucosamine + 0.00793966 Menaquinone 8 + 0.00793966 Cu2+ + 0.0819482 L-Histidine + 0.00793966 Fe2+ + 0.34746 L-Leucine + 0.00793966 Mn2+ + 0.00793966 Mg + Protein biosynthesis + 0.00858713 Anteisoheptadecanoylcardiolipin (B. subtilis) + 0.00793966 Ubiquinone-8 + 0.00858713 Diisoheptadecanoylphosphatidylethanolamine + 0.148326 L-Asparagine + 0.00793966 Siroheme + 0.00858713 Diisoheptadecanoylphosphatidylglycerol + 0.00793966 Riboflavin + 0.00858713 Dianteisoheptadecanoylphosphatidylethanolamine + 0.00180606 Isoheptadecanoyllipoteichoic acid (n=24), linked, N-acetyl-D-glucosamine + 0.00793966 5-Methyltetrahydrofolate + 0.0424026 GTP + 0.00793966 ACP + 0.176189 L-Phenylalanine + 0.00180606 Anteisoheptadecanoyllipoteichoic acid (n=24), linked, glucose substituted + 0.00793966 CoA + 0.11104 L-Tyrosine + 0.323695 L-Lysine + 0.00180606 Stearoyllipoteichoic acid (n=24), linked, unsubstituted + 0.00858713 Stearoylcardiolipin (B. subtilis) + 0.00793966 Co2+ + 0.00180606 Peptidoglycan polymer (n subunits) + 0.161028 L-Proline + 0.00180606 glycerol teichoic acid (n=45), linked, D-ala substituted + 0.00180606 Anteisoheptadecanoyllipoteichoic acid (n=24), linked, unsubstituted + 0.270429 L-Isoleucine + 0.00180606 glycerol teichoic acid (n=45), linked, unsubstituted + 0.0134367 TTP + 0.00793966 FAD + 0.00793966 2-Demethylmenaquinone 8 + 0.00793966 K+ + DNA replication + 0.00793966 10-Formyltetrahydrofolate => Biomass + 0.00793966 apo-ACP + 0.184893 PPi + 41.2491 Phosphate + 0.00793966 Cobinamide + 0.00722423 Peptidoglycan polymer (n-1 subunits) + 45.354 H2O + 41.257 ADP + 0.00793966 Dimethylbenzimidazole